Gut microbiome atlas model msp_0479: Reactions with no subsystem (part 1 of 2)
Organism: [Eubacterium] sp. Marseille-P5640 (metagenomic species pangenome msp_0479)
408 reactions.

1. Cyclobutadipyrimidine (in DNA) pyrimidine-lyase (rxn00027), EC 4.1.99.3
   Cyclobutadipyrimidine ⇌ 2 H+ + 2 Pyrimidine 5'-deoxynucleotide  (cytosol)

2. CoA:NAD+ oxidoreductase (rxn00067), EC 1.8.1.14
   NADH + H+ + CoA-disulfide → NAD + 2 CoA  (cytosol)

3. Triphosphate phosphohydrolase (rxn00106), EC 3.6.1.25, 3.6.1.1
   Phosphate + PPi → H2O + Triphosphate  (cytosol)

4. ATP:polyphosphate phosphotransferase (rxn00104), EC 2.7.4.1
   ADP + H+ + Triphosphate → ATP + PPi  (cytosol)

5. adenylate kinase (Inorganic triphosphate) (rxn10052), EC 2.7.4.3
   AMP + H+ + Triphosphate ⇌ ADP + PPi  (cytosol)

6. Adenosine 3',5'-bisphosphate 3'(2')-phosphohydrolase (rxn00137), EC 3.1.3.7
   H2O + Adenosine 3-5-bisphosphate → Phosphate + AMP + H+  (cytosol)

7. S-Adenosyl-L-homocysteine aminohydrolase (rxn00142), EC 3.5.4.28
   NH3 + S-Inosyl-L-homocysteine → H2O + S-Adenosyl-homocysteine + H+  (cytosol)

8. S-Adenosyl-L-methionine:uroporphyrin-III C-methyltransferase (rxn02776), EC 2.1.1.107
   2 S-Adenosyl-L-methionine + 2 H+ + Uroporphyrin III ⇌ 2 S-Adenosyl-homocysteine + Sirohydrochlorin  (cytosol)

9. uroporphyrinogen methyltransferase (rxn09557), EC 2.1.1.107
   2 S-Adenosyl-L-methionine + UroporphyrinogenIII ⇌ 2 S-Adenosyl-homocysteine + 4 H+ + Sirohydrochlorin  (cytosol)

10. sirohydrochlorin ferrochelatase (rxn12221)
   Fe2+ + Sirohydrochlorin ⇌ 2 H+ + Siroheme  (cytosol)

11. Biomass_Bacteria
   54.613 H2O + 59.98 ATP + 0.001787 NAD + 4.5e-05 NADH + 0.000335 NADPH + 0.000112 NADP + 0.000168 CoA + 0.01128 NH3 + 0.000223 FAD + 0.000223 Pyridoxal phosphate + 0.000223 S-Adenosyl-L-methionine + 0.000279 Acetyl-CoA + 0.2557 L-Glutamate + 0.000223 Heme + 0.003008 Mn2+ + 0.5953 Glycine + 0.003008 Zn2+ + 0.4991 L-Alanine + 0.2091 GTP + 0.3334 L-Lysine + 0.2342 L-Aspartate + 0.000223 GSH + 0.00376 Sulfate + 0.2874 L-Arginine + 0.1298 CTP + 0.2557 L-Glutamine + 0.2097 L-Serine + 0.000223 TPP + 0.003008 Cu2+ + 0.1493 L-Methionine + 0.1401 UTP + 0.004512 Ca2+ + 0.05523 L-Tryptophan + 0.18 L-Phenylalanine + 0.134 L-Tyrosine + 3.1e-05 Malonyl-CoA + 9.8e-05 Succinyl-CoA + 0.08899 L-Cysteine + 0.000223 Tetrahydrofolate + 0.004512 Cl- + 0.4378 L-Leucine + 0.02481 dATP + 0.03327 Putrescine + 0.0921 L-Histidine + 0.000223 5-10-Methylenetetrahydrofolate + 0.2148 L-Proline + 0.2342 L-Asparagine + 0.003008 Co2+ + 0.4119 L-Valine + 0.2465 L-Threonine + 0.000223 10-Formyltetrahydrofolate + 0.000223 Chorismate + 0.000223 Riboflavin + 0.02561 dGTP + 0.007519 Mg + 0.006744 Spermidine + 0.2823 L-Isoleucine + 0.000223 5-Methyltetrahydrofolate + 0.02561 dCTP + 0.02481 TTP + 0.000223 Siroheme + 5.5e-05 Bactoprenyl diphosphate + 0.006767 Fe2+ + 0.006767 fe3 + 0.001345 two linked disacharide tripeptide murein units (uncrosslinked, middle of chain) + 0.000605 two disacharide linked murein units, tripeptide crosslinked tetrapeptide (A2pm->D-ala) (middle of chain) + 0.005381 two linked disacharide tetrapeptide murein units (uncrosslinked, middle of chain) + 0.005448 two disacharide linked murein units, tetrapeptide corsslinked tetrapeptide (A2pm->D-ala) (middle of chain) + 0.000673 three disacharide linked murein units (tetrapeptide crosslinked tetrapeptide (A2pm->D-ala) & tetrapeptide corsslinked tetrapeptide (A2pm->D-ala)) (middle of chain) → 59.81 ADP + 58.8062 Phosphate + 0.7498 PPi + 59.81 H+ + Biomass  (cytosol)

12. Acetamide amidohydrolase (rxn00231), EC 3.5.1.4
   H2O + Acetamide → NH3 + Acetate  (cytosol)

13. Acetyl-CoA:glycine C-acetyltransferase (rxn00273), EC 2.3.1.29
   CoA + 2-Amino-acetoacetate → Acetyl-CoA + Glycine  (cytosol)

14. Acetyl-CoA:maltose O-acetyltransferase (rxn01133), EC 2.3.1.79
   Acetyl-CoA + Maltose → CoA + Acetyl-maltose  (cytosol)

15. Acetyl-CoA:chloramphenicol O3-acetyltransferase (rxn02199), EC 2.3.1.28
   Acetyl-CoA + Chloramphenicol → CoA + Chloramphenicol 3-acetate  (cytosol)

16. Acyl-CoA:beta-D-galactoside 6-acetyltransferase (rxn06190), EC 2.3.1.18
   Acetyl-CoA + beta-D-Galactoside → CoA + 6-Acetyl-beta-D-galactoside  (cytosol)

17. Acetyl-CoA:2-deoxystreptamine-antibiotic N3'-acetyltransferase (rxn06660), EC 2.3.1.81
   Acetyl-CoA + 2-Deoxystreptamine antibiotic → CoA + N3'-Acetyl-2-deoxystreptamine antibiotic  (cytosol)

18. D-glucose O-acetyltransferase (rxn08607), EC 2.3.1.79
   Acetyl-CoA + D-Glucose → CoA + 6-Acetyl-D-glucose  (cytosol)

19. Spermidine acetyltransferase (N8) (rxn09265), EC 2.3.1.57
   Acetyl-CoA + Spermidine → CoA + H+ + N8-Acetylspermidine  (cytosol)

20. Spermidine acetyltransferase (spermine) (rxn09949), EC 2.3.1.57
   2 Acetyl-CoA + Spermine → 2 CoA + 2 H+ + N1,N12-Diacetylspermine  (cytosol)

21. acetyl-CoA:phosphinothricin N-acetyltransferase (rxn14279), EC 2.3.1.183
   Acetyl-CoA + Phosphinothricin ⇌ CoA + N-Acetylphinothricin  (cytosol)

22. Glycodeoxycholate amidohydrolase (rxn03094), EC 3.5.1.24
   H2O + Glycodeoxycholate ⇌ Glycine + Deoxycholate  (cytosol)

23. thiazole phosphate synthesis (xylulose 5-phosphate), yeast-specific (rxn09631)
   Glycine + H+ + L-Cysteine + D-Xylulose5-phosphate + O-Acetyl-L-homoserine → 3 H2O + CO2 + NH3 + Pyruvate + Acetate + GABA + 4-Methyl-5--2-phosphoethyl-thiazole  (cytosol)

24. N5-(L-1-carboxyethyl)-L-ornithine:NADP+ oxidoreductase (rxn00466), EC 1.5.1.24
   NADPH + Pyruvate + Ornithine + H+ → H2O + NADP + N5-(L-1-Carboxyethyl)-L-ornithine  (cytosol)

25. Cystathionine L-homocysteine-lyase (deaminating) (rxn00950), EC 4.4.1.8
   H2O + Cystathionine ⇌ NH3 + Pyruvate + Homocysteine  (cytosol)

26. rxn05938, EC 1.2.7.1
   CoA + Pyruvate + Oxidizedferredoxin → CO2 + Acetyl-CoA + H+ + Reducedferredoxin  (cytosol)

27. L-Glutamate:ferredoxin oxidoreductase (transaminating) (rxn05760), EC 1.4.7.1
   2 L-Glutamate + Oxidizedferredoxin ⇌ 2-Oxoglutarate + L-Glutamine + 2 H+ + Reducedferredoxin  (cytosol)

28. 4-Hydroxy-L-glutamate:2-oxoglutarate aminotransferase (rxn02339), EC 2.6.1.23, 2.6.1.1
   2-Oxoglutarate + 4-Hydroxy-L-glutamate ⇌ L-Glutamate + 4-Hydroxy-2-oxoglutarate  (cytosol)

29. 10-Formyltetrahydrofolate:L-glutamate ligase (ADP-forming) (rxn01210), EC 6.3.2.12, 6.3.2.17
   ATP + L-Glutamate + 10-Formyltetrahydrofolate → ADP + Phosphate + H+ + 10-Formyl-THF-L-glutamate  (cytosol)

30. 10-Formyltetrahydrofolyl L-glutamate:L-glutamate gamma-ligase (rxn06882), EC 6.3.2.17
   ATP + L-Glutamate + 10-Formyl-THF-L-glutamate → ADP + Phosphate + H+ + 10-Formyl-THF-polyglutamate  (cytosol)

31. Aromatic-amino-acid:2-oxoglutarate aminotransferase (rxn02236), EC 2.6.1.57
   L-Glutamate + Aromatic oxo acid → 2-Oxoglutarate + 3 H+ + Aromatic amino acid  (cytosol)

32. 2-oxoglutarate synthase (rev) (rxn05939), EC 1.2.7.3
   CO2 + H+ + Succinyl-CoA + Reducedferredoxin ⇌ CoA + 2-Oxoglutarate + Oxidizedferredoxin  (cytosol)

33. rxn11732, EC 1.1.1.95
   NADH + 2-Oxoglutarate + H+ → NAD + 2-Hydroxyglutarate  (cytosol)

34. Reduced ferredoxin:H+ oxidoreductase (rxn05759), EC 1.12.7.2
   2 Oxidizedferredoxin + H2 → 2 H+ + 2 Reducedferredoxin  (cytosol)

35. Ferredoxin:NADP+ oxidoreductase (rxn05937), EC 1.18.1.2
   NADP + H+ + Reducedferredoxin ⇌ NADPH + Oxidizedferredoxin  (cytosol)

36. 2-oxobutanoate:ferredoxin 2-oxidoreductase (CoA-propionylating) (rxn05940), EC 1.2.7.1, 1.2.7.2
   CoA + 2-Oxobutyrate + Oxidizedferredoxin ⇌ CO2 + H+ + Propionyl-CoA + Reducedferredoxin  (cytosol)

37. Phosphoenolpyruvate:protein-L-histidine N-pros-phosphotransferase (rxn06200), EC 2.7.3.9
   Pyruvate + H+ + Protein N-pros-phosphohistidine → Phosphoenolpyruvate + Protein histidine  (cytosol)

38. CTP:pyruvate O2-phosphotransferase (rxn00411), EC 2.7.1.40
   Phosphoenolpyruvate + CDP → Pyruvate + CTP  (cytosol)

39. PDH2 (rxn10951), EC 1.2.7.1
   CoA + Pyruvate + FMN + H+ → CO2 + Acetyl-CoA + FMNH2  (cytosol)

40. TMDSf (rxn11007), EC 2.1.1.45
   5-10-Methylenetetrahydrofolate + dUMP + FMNH2 ⇌ FMN + Tetrahydrofolate + dTMP  (cytosol)

41. 5,6,7,8-Tetrahydrofolate:NAD+ oxidoreductase (rxn00685), EC 1.5.1.3
   NAD + Tetrahydrofolate → NADH + 3 H+ + Folate  (cytosol)

42. 5,6,7,8-Tetrahydrofolate:NADP+ oxidoreductase (rxn00687), EC 1.5.1.3
   NADP + Tetrahydrofolate → NADPH + 3 H+ + Folate  (cytosol)

43. rxn90004, EC 2.7.1.40
   Pyruvate + dCTP ⇌ Phosphoenolpyruvate + dCDP  (cytosol)

44. UTP:pyruvate O2-phosphotransferase (rxn00460), EC 2.7.1.40
   UDP + Phosphoenolpyruvate → Pyruvate + UTP  (cytosol)

45. rxn90005, EC 2.7.1.40
   Pyruvate + TTP ⇌ Phosphoenolpyruvate + dTDP  (cytosol)

46. ITP:pyruvate O2-phosphotransferase (rxn00517), EC 2.7.1.40
   Phosphoenolpyruvate + IDP → Pyruvate + ITP  (cytosol)

47. ITP:D-fructose-6-phosphate 1-phosphotransferase (rxn00557), EC 2.7.1.11
   ITP + D-fructose-6-phosphate → IDP + D-fructose-1,6-bisphosphate  (cytosol)

48. adentylate kinase (ITP) (rxn08067), EC 2.7.4.3
   AMP + ITP ⇌ ADP + IDP  (cytosol)

49. ITP:Sedoheptulose 7-phosphate 1-phosphotransferase (rxn01348), EC 2.7.1.11
   ITP + Sedoheptulose7-phosphate → IDP + Sedoheptulose 1,7-bisphosphate  (cytosol)

50. UTP:D-fructose-6-phosphate 1-phosphotransferase (rxn00556), EC 2.7.1.11
   UTP + D-fructose-6-phosphate → UDP + D-fructose-1,6-bisphosphate  (cytosol)

51. UTP:Sedoheptulose 7-phosphate 1-phosphotransferase (rxn01347), EC 2.7.1.11
   UTP + Sedoheptulose7-phosphate → UDP + Sedoheptulose 1,7-bisphosphate  (cytosol)

52. UDP-N-acetylglucosamine diphosphorylase (rxn09486), EC 2.7.7.23
   UTP + N-Acetyl-D-glucosamine1-phosphate ⇌ PPi + UDP-N-acetyl-D-galactosamine  (cytosol)

53. UDP-N-acetyl-D-galactosamine pyrophosphohydrolase (periplasm) (rxn09340), EC 3.6.1.45
   H2O + UDP-N-acetyl-D-galactosamine → UMP + N-Acetyl-D-galactosamine 1-phosphate  (cytosol)

54. UDPMurAc(oyl-L-Ala-D-gamma-Glu-L-Lys-D-Ala-D-Ala):undecaprenyl- (rxn03902), EC 2.7.8.13
   Undecaprenylphosphate + UDP-N-acetylmuramoyl-L-alanyl-D-glutamyl-L-lysyl-D-alanyl-D-alanine ⇌ UMP + N-acetylmuramoyl-L-alanyl-D-glutamyl-L-lysyl-D-alanyl-D-alanine-diphosphoundecaprenol  (cytosol)

55. UDP-N-acetylglucosamine-N-acetylmuramyl-(pentapeptide)pyrophosphoryl-undecaprenol N-acetylglucosamine transferase (rxn03405), EC 2.4.1.227
   UDP-N-acetylglucosamine + N-acetylmuramoyl-L-alanyl-D-glutamyl-L-lysyl-D-alanyl-D-alanine-diphosphoundecaprenol ⇌ UDP + Undecaprenyl-diphospho-N-acetylmuramoyl-(N-acetylglucosamine)-L-alanyl-D-glutamyl-L-lysyl-D-alanyl-D-alanine  (cytosol)

56. Undecaprenyl-diphospho-N-acetylmuramoyl-(N-acetylglucosamine)- (rxn03406), EC 6.3.1.2
   ATP + NH3 + Undecaprenyl-diphospho-N-acetylmuramoyl-(N-acetylglucosamine)-L-alanyl-D-glutamyl-L-lysyl-D-alanyl-D-alanine → ADP + Phosphate + H+ + Undecaprenyl-diphospho-N-acetylmuramoyl-(N-acetylglucosamine)-L-alanyl-D-glutaminyl-L-lysyl-D-alanyl-D-alanine  (cytosol)

57. N-acetyl-D-galactosamine 1-phosphatase (periplasm) (rxn08035), EC 3.1.3.10
   H2O + N-Acetyl-D-galactosamine 1-phosphate → Phosphate + H+ + N-Acetyl-D-chondrosamine  (cytosol)

58. CTP:D-fructose-6-phosphate 1-phosphotransferase (rxn00554), EC 2.7.1.11
   CTP + D-fructose-6-phosphate → CDP + D-fructose-1,6-bisphosphate  (cytosol)

59. CTP:Sedoheptulose 7-phosphate 1-phosphotransferase (rxn01346), EC 2.7.1.11
   CTP + Sedoheptulose7-phosphate → CDP + Sedoheptulose 1,7-bisphosphate  (cytosol)

60. CDP-diacylglycerol synthetase (n-C12:0) (rxn08306), EC 2.7.7.41
   CTP + 1,2-didodecanoyl-sn-glycerol 3-phosphate ⇌ PPi + CDP-1,2-didodecanoylglycerol  (cytosol)

61. Phosphatidylglycerol synthase (n-C12:0) (rxn09108), EC 2.7.8.5
   Glycerol-3-phosphate + CDP-1,2-didodecanoylglycerol ⇌ CMP + Phosphatidylglycerophosphate didodecanoyl  (cytosol)

62. Phosphatidylserine syntase (n-C12:0) (rxn09205), EC 2.7.8.8
   L-Serine + CDP-1,2-didodecanoylglycerol → CMP + H+ + phosphatidylserine didodecanoyl  (cytosol)

63. CDP-diacylglycerol synthetase (n-C14:0) (rxn08307), EC 2.7.7.41
   CTP + 1,2-ditetradecanoyl-sn-glycerol 3-phosphate ⇌ PPi + CDP-1,2-ditetradecanoylglycerol  (cytosol)

64. Phosphatidylglycerol synthase (n-C14:0) (rxn09109), EC 2.7.8.5
   Glycerol-3-phosphate + CDP-1,2-ditetradecanoylglycerol ⇌ CMP + Phosphatidylglycerophosphate ditetradecanoyl  (cytosol)

65. Phosphatidylserine syntase (n-C14:0) (rxn09206), EC 2.7.8.8
   L-Serine + CDP-1,2-ditetradecanoylglycerol → CMP + H+ + phosphatidylserine ditetradecanoyl  (cytosol)

66. CDP-diacylglycerol synthetase (n-C14:1) (rxn08308), EC 2.7.7.41
   CTP + 1,2-ditetradec-7-enoyl-sn-glycerol 3-phosphate ⇌ PPi + CDP-1,2-ditetradec-7-enoylglycerol  (cytosol)

67. Phosphatidylglycerol synthase (n-C14:1) (rxn09110), EC 2.7.8.5
   Glycerol-3-phosphate + CDP-1,2-ditetradec-7-enoylglycerol ⇌ CMP + Phosphatidylglycerophosphate ditetradec-7-enoyl  (cytosol)

68. Phosphatidylserine syntase (n-C14:1) (rxn09207), EC 2.7.8.8
   L-Serine + CDP-1,2-ditetradec-7-enoylglycerol → CMP + H+ + phosphatidylserine ditetradec-7-enoyl  (cytosol)

69. CDP-diacylglycerol synthetase (n-C16:0) (rxn08309), EC 2.7.7.41
   CTP + 1,2-dihexadecanoyl-sn-glycerol 3-phosphate ⇌ PPi + CDP-1,2-dihexadecanoylglycerol  (cytosol)

70. Phosphatidylglycerol synthase (n-C16:0) (rxn09111), EC 2.7.8.5
   Glycerol-3-phosphate + CDP-1,2-dihexadecanoylglycerol → CMP + Phosphatidylglycerophosphate dihexadecanoyl  (cytosol)

71. Phosphatidylserine syntase (n-C16:0) (rxn09208), EC 2.7.8.8
   L-Serine + CDP-1,2-dihexadecanoylglycerol → CMP + H+ + phosphatidylserine dihexadecanoyl  (cytosol)

72. CDP-diacylglycerol synthetase (n-C16:1) (rxn08310), EC 2.7.7.41
   CTP + 1,2-dihexadec-9-enoyl-sn-glycerol 3-phosphate ⇌ PPi + CDP-1,2-dihexadec-9-enoylglycerol  (cytosol)

73. Phosphatidylglycerol synthase (n-C16:1) (rxn09112), EC 2.7.8.5
   Glycerol-3-phosphate + CDP-1,2-dihexadec-9-enoylglycerol ⇌ CMP + Phosphatidylglycerophosphate dihexadec-9-enoyl  (cytosol)

74. Phosphatidylserine syntase (n-C16:1) (rxn09209), EC 2.7.8.8
   L-Serine + CDP-1,2-dihexadec-9-enoylglycerol → CMP + H+ + phosphatidylserine dihexadec-9-enoyl  (cytosol)

75. CDP-diacylglycerol synthetase (n-C18:0) (rxn08311), EC 2.7.7.41
   CTP + 1,2-dioctadecanoyl-sn-glycerol 3-phosphate ⇌ PPi + CDP-1,2-dioctadecanoylglycerol  (cytosol)

76. Phosphatidylglycerol synthase (n-C18:0) (rxn09113), EC 2.7.8.5
   Glycerol-3-phosphate + CDP-1,2-dioctadecanoylglycerol ⇌ CMP + Phosphatidylglycerophosphate dioctadecanoyl  (cytosol)

77. Phosphatidylserine syntase (n-C18:0) (rxn09210), EC 2.7.8.8
   L-Serine + CDP-1,2-dioctadecanoylglycerol → CMP + H+ + phosphatidylserine dioctadecanoyl  (cytosol)

78. CDP-diacylglycerol synthetase (n-C18:1) (rxn08312), EC 2.7.7.41
   CTP + 1,2-dioctadec-11-enoyl-sn-glycerol 3-phosphate ⇌ PPi + CDP-1,2-dioctadec-11-enoylglycerol  (cytosol)

79. Phosphatidylglycerol synthase (n-C18:1) (rxn09114), EC 2.7.8.5
   Glycerol-3-phosphate + CDP-1,2-dioctadec-11-enoylglycerol ⇌ CMP + Phosphatidylglycerophosphate dioctadec-11-enoyl  (cytosol)

80. Phosphatidylserine syntase (n-C18:1) (rxn09211), EC 2.7.8.8
   L-Serine + CDP-1,2-dioctadec-11-enoylglycerol → CMP + H+ + phosphatidylserine dioctadec-11-enoyl  (cytosol)

81. ribonucleoside-triphosphate reductase (CTP) (flavodoxin) (rxn09237)
   CTP + flavodoxin (reduced) ⇌ H2O + dCTP + flavodoxin (oxidized)  (cytosol)

82. flavodoxin reductase (NADPH) (rxn08519), EC 1.18.1.2
   NADPH + H+ + flavodoxin (oxidized) ⇌ NADP + flavodoxin (reduced)  (cytosol)

83. ribonucleoside-triphosphate reductase (ATP) (flavodoxin) (rxn09235)
   ATP + flavodoxin (reduced) ⇌ H2O + dATP + flavodoxin (oxidized)  (cytosol)

84. rxn90003, EC 2.7.2.3
   H+ + dATP + 3-Phosphoglycerate ⇌ dADP + 1,3-Bisphospho-D-glycerate  (cytosol)

85. rxn90002, EC 2.7.2.3
   H+ + 3-Phosphoglycerate + dGTP ⇌ 1,3-Bisphospho-D-glycerate + dGDP  (cytosol)

86. mevalonate kinase (ctp) (rxn09616), EC 2.7.1.36
   CTP + Mevalonic acid → CDP + 5-phosphomevalonate  (cytosol)

87. phosphopantothenate-cysteine ligase (rxn10003), EC 6.3.2.5
   CTP + L-Cysteine + 4-phosphopantothenate → Phosphate + H+ + CDP + (R)-4'-Phosphopantothenoyl-L-cysteine  (cytosol)

88. isoheptadecanoyl-phosphatidate cytidylyltransferase (rxn10220), EC 2.7.7.41
   CTP + 1,2-diisoheptadecanoyl-sn-glycerol 3-phosphate ⇌ PPi + CDP-1,2-diisoheptadecanoylglycerol  (cytosol)

89. isoheptadecanoyl-CDPdiacylglycerol-serine O-phosphatidyltransferase (rxn10226), EC 2.7.8.8
   L-Serine + CDP-1,2-diisoheptadecanoylglycerol → CMP + H+ + Diisoheptadecanoylphosphatidylserine  (cytosol)

90. isoheptadecanoyl-CDPdiacylglycerol:sn-glycerol-3-phosphate 3-phosphatidyltransferase (rxn10259), EC 2.7.8.5
   Glycerol-3-phosphate + CDP-1,2-diisoheptadecanoylglycerol → CMP + Diisoheptadecanoylphosphatidylglycerophosphate  (cytosol)

91. anteisoheptadecanoyl-phosphatidate cytidylyltransferase (rxn10221), EC 2.7.7.41
   CTP + 1,2-dianteisoheptadecanoyl-sn-glycerol 3-phosphate ⇌ PPi + CDP-1,2-dianteisoheptadecanoylglycerol  (cytosol)

92. anteisoheptadecanoyl-CDPdiacylglycerol-serine O-phosphatidyltransferase (rxn10227), EC 2.7.8.8
   L-Serine + CDP-1,2-dianteisoheptadecanoylglycerol → CMP + H+ + Dianteisoheptadecanoylphosphatidylserine  (cytosol)

93. anteisoheptadecanoyl-CDPdiacylglycerol:sn-glycerol-3-phosphate 3-phosphatidyltransferase (rxn10260), EC 2.7.8.5
   Glycerol-3-phosphate + CDP-1,2-dianteisoheptadecanoylglycerol → CMP + Dianteisoheptadecanoylphosphatidylglycerophosphate  (cytosol)

94. isotetradecanoyl-phosphatidate cytidylyltransferase (rxn10222), EC 2.7.7.41
   CTP + 1,2-diisotetradecanoyl-sn-glycerol 3-phosphate ⇌ PPi + CDP-1,2-diisotetradecanoylglycerol  (cytosol)

95. isotetradecanoyl-CDPdiacylglycerol-serine O-phosphatidyltransferase (rxn10228), EC 2.7.8.8
   L-Serine + CDP-1,2-diisotetradecanoylglycerol → CMP + H+ + Diisotetradecanoylphosphatidylserine  (cytosol)

96. isotetradecanoyl-CDPdiacylglycerol:sn-glycerol-3-phosphate 3-phosphatidyltransferase (rxn10261), EC 2.7.8.5
   Glycerol-3-phosphate + CDP-1,2-diisotetradecanoylglycerol → CMP + Diisotetradecanoylphosphatidylglycerophosphate  (cytosol)

97. isopentadecanoyl-phosphatidate cytidylyltransferase (rxn10223), EC 2.7.7.41
   CTP + 1,2-diisopentadecanoyl-sn-glycerol 3-phosphate ⇌ PPi + CDP-1,2-diisopentadecanoylglycerol  (cytosol)

98. isopentadecanoyl-CDPdiacylglycerol-serine O-phosphatidyltransferase (rxn10229), EC 2.7.8.8
   L-Serine + CDP-1,2-diisopentadecanoylglycerol → CMP + H+ + Diisopentadecanoylphosphatidylserine  (cytosol)

99. isopentadecanoyl-CDPdiacylglycerol:sn-glycerol-3-phosphate 3-phosphatidyltransferase (rxn10262), EC 2.7.8.5
   Glycerol-3-phosphate + CDP-1,2-diisopentadecanoylglycerol → CMP + Diisopentadecanoylphosphatidylglycerophosphate  (cytosol)

100. anteisopentadecanoyl-phosphatidate cytidylyltransferase (rxn10224), EC 2.7.7.41
   CTP + 1,2-dianteisopentadecanoyl-sn-glycerol 3-phosphate ⇌ PPi + CDP-1,2-dianteisopentadecanoylglycerol  (cytosol)

101. anteisopentadecanoyl-CDPdiacylglycerol-serine O-phosphatidyltransferase (rxn10230), EC 2.7.8.8
   L-Serine + CDP-1,2-dianteisopentadecanoylglycerol → CMP + H+ + Dianteisopentadecanoylphosphatidylserine  (cytosol)

102. anteisopentadecanoyl-CDPdiacylglycerol:sn-glycerol-3-phosphate 3-phosphatidyltransferase (rxn10263), EC 2.7.8.5
   Glycerol-3-phosphate + CDP-1,2-dianteisopentadecanoylglycerol → CMP + Dianteisopentadecanoylphosphatidylglycerophosphate  (cytosol)

103. isohexadecanoyl-phosphatidate cytidylyltransferase (rxn10225), EC 2.7.7.41
   CTP + 1,2-diisohexadecanoyl-sn-glycerol 3-phosphate ⇌ PPi + CDP-1,2-diisohexadecanoylglycerol  (cytosol)

104. isohexadecanoyl-CDPdiacylglycerol-serine O-phosphatidyltransferase (rxn10231), EC 2.7.8.8
   L-Serine + CDP-1,2-diisohexadecanoylglycerol → CMP + H+ + Diisohexadecanoylphosphatidylserine  (cytosol)

105. isohexadecanoyl-CDPdiacylglycerol:sn-glycerol-3-phosphate 3-phosphatidyltransferase (rxn10264), EC 2.7.8.5
   Glycerol-3-phosphate + CDP-1,2-diisohexadecanoylglycerol → CMP + Diisohexadecanoylphosphatidylglycerophosphate  (cytosol)

106. Taurodeoxycholate amidohydrolase (rxn03095), EC 3.5.1.24
   H2O + Taurodeoxycholate ⇌ Taurine + Deoxycholate  (cytosol)

107. ATP:D-fructose 6-phosphotransferase (rxn00547), EC 2.7.1.1, 2.7.1.4
   ATP + D-Fructose → ADP + D-fructose-6-phosphate  (cytosol)

108. Pyrophosphate:D-fructose-6-phosphate 1-phosphotransferase (rxn00551), EC 2.7.1.90
   PPi + D-fructose-6-phosphate → Phosphate + H+ + D-fructose-1,6-bisphosphate  (cytosol)

109. D-Glucose-6-phosphate ketol-isomerase (rxn00558), EC 5.3.1.9
   D-glucose-6-phosphate ⇌ D-fructose-6-phosphate  (cytosol)

110. D-Mannose-6-phosphate ketol-isomerase (rxn00559), EC 5.3.1.8
   D-mannose-6-phosphate ⇌ D-fructose-6-phosphate  (cytosol)

111. trans-1,2-dihydrobenzene-1,2-diol:NADP+ oxidoreductase (rxn00585), EC 1.3.1.20
   NADP + trans-1,2-Dihydrobenzene-1,2-diol → NADPH + H+ + Catechol  (cytosol)

112. Glycerone phosphate phosphohydrolase (alkaline optimum) (rxn00743), EC 3.1.3.1
   H2O + Glycerone-phosphate → Phosphate + H+ + Glycerone  (cytosol)

113. Phenol sulfate sulfohydrolase (rxn00925), EC 3.1.6.1
   H2O + Arylsulfate → Sulfate + H+ + Phenol  (cytosol)

114. S-(5-deoxy-D-ribos-5-yl)-L-homocysteine homocysteine-lyase (rxn00955), EC 4.4.1.21
   H2O + S-Ribosylhomocysteine → D-Ribose + Homocysteine  (cytosol)

115. N-D-ribosylpurine ribohydrolase (rxn01683), EC 3.2.2.1
   H2O + Nebularine ⇌ D-Ribose + Purine  (cytosol)

116. Purine nucleoside:orthophosphate ribosyltransferase (rxn01684), EC 2.4.2.1
   Phosphate + H+ + Nebularine ⇌ Purine + Ribose 1-phosphate  (cytosol)

117. Pyrimidine-nucleoside:orthophosphate alpha-D-ribosyltransferase (rxn01650), EC 2.4.2.2
   Phosphate + N-D-Ribosylpyrimidine ⇌ Pyrimidine + Ribose 1-phosphate  (cytosol)

118. ATP:cellobiose 6-phosphotransferase (rxn01049), EC 2.7.1.85
   ATP + CELB → ADP + cellobiose 6-phoshate  (cytosol)

119. 6-Phospho-beta-D-glucosyl-(1,4)-D-gluxose glucohydrolase (rxn00608), EC 3.2.1.86
   H2O + cellobiose 6-phoshate → D-Glucose + D-glucose-6-phosphate  (cytosol)

120. Amylomaltase (maltohexaose) (rxn08129), EC 2.4.1.25
   Maltose + Maltohexaose ⇌ D-Glucose + Maltoheptaose  (cytosol)

121. Glucokinase (rxn09502), EC 2.7.1.2
   ATP + D-Glucose → ADP + beta-D-Glucose 6-phosphate  (cytosol)

122. beta-glucosidase (methyl-alpha-D-glucoside) (rxn09978), EC 3.2.1.21
   H2O + alpha-Methyl-D-glucoside ⇌ D-Glucose + Methanol  (cytosol)

123. beta-glucosidase (rxn09979), EC 3.2.1.21
   H2O + beta-Methylglucoside ⇌ D-Glucose + Methanol  (cytosol)

124. Protein-L-glutamate-O4-methyl-ester acylhydrolase (rxn06196), EC 3.1.1.61
   H2O + Protein glutamate methyl ester ⇌ H+ + Methanol + Protein glutamate  (cytosol)

125. S-Adenosyl-L-methionine:protein-L-glutamate O-methyltransferase (rxn06195), EC 2.1.1.80
   S-Adenosyl-L-methionine + Protein glutamate → S-Adenosyl-homocysteine + Protein glutamate methyl ester  (cytosol)

126. 2,3-Dihydroxybenzoate:L-serine ligase (rxn01097), EC 6.3.2.14
   ATP + L-Serine + 2,3-Dihydroxybenzoate → ADP + Phosphate + H+ + 2,3-Dihydroxy-N-benzoyl-L-serine  (cytosol)

127. 2,3-Dihydroxybenzoate:L-serine ligase (rxn01098), EC 6.3.2.14
   ATP + L-Serine + 2,3-Dihydroxybenzoate → PPi + AMP + 2,3-Dihydroxy-N-benzoyl-L-serine  (cytosol)

128. Lactose 6-phosphate galactohydrolase (rxn01228), EC 3.2.1.23
   H2O + Lactose-6-phosphate → Phosphate + H+ + LACT  (cytosol)

129. Lactose galactohydrolase (rxn00816), EC 3.2.1.108, 3.2.1.23
   H2O + LACT → D-Glucose + Galactose  (cytosol)

130. aldose-1-epimerase (rxn08582), EC 5.1.3.3
   beta D-Galactose ⇌ Galactose  (cytosol)

131. Isomaltose 6-alpha-D-glucanohydrolase (rxn01259), EC 3.2.1.10
   H2O + Brachiose → 2 D-Glucose  (cytosol)

132. N-Acyl-O-acetylneuraminate O-acetylesterase (rxn01321), EC 3.1.1.53
   H2O + N-Acetyl-O-acetylneuraminate → Acetate + H+ + Neu5Ac  (cytosol)

133. N-Sulfo-D-glucosamine sulfohydrolase (rxn01441), EC 3.10.1.1
   H2O + N-Sulfo-D-glucosamine → Sulfate + GLUM  (cytosol)

134. 3-Hydroxy-2-methylpropanoate:NAD+ oxidoreductase (rxn01480), EC 1.1.1.31, 1.1.1.35
   NADH + H+ + 3-Oxo-2-methylpropanoate → NAD + 3-Hydroxyisobutyrate  (cytosol)

135. Pyrimidine-5'-nucleotide phosphoribo(deoxyribo)hydrolase (rxn01562), EC 3.2.2.10
   H2O + Pyrimidine 5'-nucleotide → 3 H+ + ribose-5-phosphate + Pyrimidine  (cytosol)

136. D-Sedoheptulose-7-phosphate:thiamin diphosphate (rxn04678), EC 2.2.1.1
   TPP + Sedoheptulose7-phosphate ⇌ ribose-5-phosphate + 2-(1,2-Dihydroxyethyl)-TPP  (cytosol)

137. D-xylulose-5-phosphate:thiamin diphosphate (rxn04676), EC 2.2.1.1, 2.2.1.3
   TPP + D-Xylulose5-phosphate ⇌ Glyceraldehyde3-phosphate + 2-(1,2-Dihydroxyethyl)-TPP  (cytosol)

138. ATP:streptomycin 3''-adenylyltransferase (rxn01594), EC 2.7.7.47
   ATP + Streptomycin → PPi + 3''-Adenylylstreptomycin  (cytosol)

139. Shikimate:NADP+ 5-oxidoreductase (rxn01741), EC 1.1.1.25
   NADPH + H+ + 5-Dehydroshikimate → NADP + Shikimate  (cytosol)

140. 2-Acyl-sn-glycero-3-phosphocholine acylhydrolase (rxn01982), EC 3.1.1.5
   H2O + 3-Lysolecithin → Carboxylic acid + H+ + Glycerophosphocholine  (cytosol)

141. (R)-10-Hydroxystearate 10-hydro-lyase (rxn02023), EC 4.2.1.53
   H2O + Oleate → (R)-10-Hydroxystearate  (cytosol)

142. 2-Propyn-1-al:NAD+ oxidoreductase (rxn02106), EC 1.2.1.3
   H2O + NAD + 2-Propyn-1-al → NADH + 2 H+ + Propynoate  (cytosol)

143. dTDPglucose 4-epimerase (rxn02138), EC 5.1.3.2
   dTDPglucose ⇌ dTDP-galactose  (cytosol)

144. Galactosylglycerol galactohydrolase (rxn02581), EC 3.2.1.23
   H2O + Galactosylglycerol → Glycerol + Galactose  (cytosol)

145. Digalactosylceramide galactohydrolase (rxn02822), EC 3.2.1.22
   H2O + Digalactosylceramide → Galactose + Cerebroside  (cytosol)

146. N-Acetylmuramoyl-Ala amidohydrolase (rxn02875), EC 3.5.1.28
   H2O + N-Acetylmuramoyl-Ala ⇌ L-Alanine + N-Acetyl-D-muramoate  (cytosol)

147. N-Acetylmuramoyl-Ala amidohydrolase (rxn14346), EC 3.5.1.28
   H2O + N-Acetylmuramoyl-Ala ⇌ L-Alanine + N-Acetylmuramate  (cytosol)

148. Trihexosylceramide N-acetylhexosaminohydrolase (rxn02922), EC 3.2.1.52
   H2O + Globoside → N-Acetyl-D-chondrosamine + Trihexosylceramide  (cytosol)

149. 3-Phospho-D-erythronate hydro-lyase (rxn02936), EC 4.2.1.11
   3-Phospho-D-erythronate ⇌ H2O + Phosphoenol-4-deoxy-3-tetrulosonate  (cytosol)

150. (S)-4-Amino-5-oxopentanoate:NADP+ 5-oxidoreductase (rxn02990), EC 1.2.1.41
   NADP + Phosphate + L-Glutamate1-semialdehyde ⇌ NADPH + L-Glutamyl 1-phosphate  (cytosol)

151. Glycoprotein-N-acetyl-D-glucosaminyl-phospho-D-mannose (rxn03036), EC 3.1.4.45
   H2O + Glycoprotein N-acetyl-D-glucosaminyl-phospho-D-mannose → N-Acetyl-D-glucosamine + Glycoprotein phospho-D-mannose  (cytosol)

152. beta-D-Galactopyranosyl-(13)-N-acetyl-D-hexosamine:phosphate (rxn03634), EC 2.4.1.211
   Phosphate + H+ + Lacto-N-biose ⇌ N-Acetyl-D-glucosamine + D-Galactose 1-phosphate  (cytosol)

153. D-galactose 1-phosphatase (rxn08571), EC 3.1.3.10
   H2O + D-Galactose 1-phosphate → Phosphate + H+ + Galactose  (cytosol)

154. 1-(1-Alkenyl)-sn-glycero-3-phosphocholine acylhydrolase (rxn03102), EC 3.1.1.5
   H2O + 1-Alkenylglycerophosphocholine → H+ + Glycerophosphocholine + Alkenate  (cytosol)

155. ATP:L-methione S-adenosyltransferase (rxn03264), EC 2.5.1.6
   H2O + ATP + Selenomethionine ⇌ Phosphate + PPi + Se-Adenosylselenomethionine  (cytosol)

156. dTDP-6-deoxy-L-mannose:NADP+ 4-oxidoreductase (rxn03269), EC 1.1.1.133
   NADPH + H+ + GDP-4-oxo-L-rhamnose → NADP + GDP-L-rhamnose  (cytosol)

157. rxn03282, EC 1.1.1.1
   NAD + 5beta-Cholestane-3alpha,7alpha,26-triol ⇌ NADH + H+ + 3alpha,7alpha-Dihydroxy-5beta-cholestan-26-al  (cytosol)

158. 3alpha,7alpha-Dihydroxy-5beta-cholestan-26-al:NAD+ oxidoreductase (rxn03106), EC 1.2.1.3
   H2O + NAD + 3alpha,7alpha-Dihydroxy-5beta-cholestan-26-al → NADH + 2 H+ + 3alpha,7alpha-Dihydroxy-5beta-cholestanate  (cytosol)

159. Selenocystathionine Lysteine-lyase (deaminating) (rxn03374), EC 4.4.1.1
   H2O + Selenocystathionine ⇌ NH3 + 2-Oxobutyrate + Selenocysteine  (cytosol)

160. Bilirubin beta-diglucuronide glucuronosohydrolase (rxn03387), EC 3.2.1.31
   2 H2O + 4 H+ + Bilirubin-bisglucuronoside → 2 Glucuronate + D-Urobilinogen  (cytosol)

161. Bilirubin beta-diglucuronide glucuronosohydrolase (rxn11641), EC 1.-.-.-, 3.2.1.31
   2 H2O + 6 H+ + Bilirubin-bisglucuronoside + Donor ⇌ 2 Glucuronate + D-Urobilinogen + Oxidized donor  (cytosol)

162. Undecaprenyl-diphospho-N-acetylmuramoyl-(N-acetylglucosamine)- (rxn03409), EC 6.3.1.2
   ATP + NH3 + Undecaprenyl-diphospho-N-acetylmuramoyl--N-acetylglucosamine-L-ala-D-glu-meso-2-6-diaminopimeloyl-D-ala-D-ala → ADP + Phosphate + H+ + Undecaprenyl-diphospho-N-acetylmuramoyl-(N-acetylglucosamine)-L-alanyl-D-glutaminyl-meso-2,6-diaminopimeloyl-D-alanyl-D-alanine  (cytosol)

163. Gal-beta1->3GalNAc-beta1->4Gal-beta1->4Glc-beta1->1'Cer (rxn03462), EC 3.2.1.23
   H2O + GA1 → Galactose + GA2  (cytosol)

164. beta-D-Galactosyl-1,4-beta-D-glucosylceramide (rxn02495), EC 3.2.1.52
   H2O + GA2 → N-Acetyl-D-chondrosamine + LacCer  (cytosol)

165. Acylneuraminyl hydrolase (rxn03465), EC 3.2.1.18
   H2O + GQ1 → Neu5Ac + GT1b  (cytosol)

166. rxn03467, EC 3.2.1.18
   H2O + GT1b → Neu5Ac + GD1b  (cytosol)

167. Mercaptoethanol:cyanide sulfurtransferase (rxn03524), EC 2.8.1.2
   HCN + Thioglycol ⇌ H+ + Ethanol + Thiocyanate  (cytosol)

168. rxn03548, EC 1.1.1.1
   trans-3-Chloro-2-propene-1-ol → 2 H+ + 3-Chloroallyl aldehyde  (cytosol)

169. ADPglucose:sn-glycerol-3-phosphate 2-beta-D-glucosyltransferase (rxn03553), EC 1.2.1.3
   H2O + 3-Chloroallyl aldehyde → 3 H+ + cis-3-Chloroacrylic acid  (cytosol)

170. rxn03549, EC 1.1.1.1
   cis-3-Chloro-2-propene-1-ol → 2 H+ + 3-Chloroallyl aldehyde  (cytosol)

171. 2-Hydroxy-5-methyl-cis,cis-muconic semialdehyde formylhydrolase (rxn03608), EC 3.7.1.9
   H2O + 2-Hydroxy-5-methyl-cis,cis-muconic semialdehyde → Formate + H+ + 2-Oxohex-trans-4-enoate  (cytosol)

172. Formyl-L-methionyl peptide amidohydrolase (rxn06947), EC 3.5.1.88
   H2O + Formyl-L-methionyl peptide ⇌ Formate + H+ + Methionyl peptide  (cytosol)

173. trans-hexaprenyltranstransferase (rxn03891), EC 2.5.1.30
   Isopentenyldiphosphate + all-trans-Hexaprenyl diphosphate → PPi + all-trans-Heptaprenyl diphosphate  (cytosol)

174. (R)-2-Hydroxyacid:NADP+ oxidoreductase (rxn03964), EC 1.1.1.272
   NADP + (S)-3-Sulfolactate ⇌ NADPH + H+ + 3-Sulfopyruvate  (cytosol)

175. nitric oxide, NAD(P)H2:oxygen oxidoreductase (rxn03990), EC 1.14.12.17
   NADH + 2 O2 + 2 NO → NAD + H+ + 2 Nitrate  (cytosol)

176. Nitrite:(acceptor) oxidoreductase (rxn14173), EC 1.7.99.4
   2 H+ + 2 Cytochrome c2+ + Nitrate → H2O + Nitrite + 2 Cytochrome c3+  (cytosol)

177. nitric oxide, NADPH2:oxygen oxidoreductase (rxn03991), EC 1.14.12.17
   NADPH + 2 O2 + 2 NO → NADP + H+ + 2 Nitrate  (cytosol)

178. ferreirin:NADP+ oxidoreductase (rxn04418), EC 1.3.1.45
   NADPH + H+ + Dehydroferreirin ⇌ NADP + Ferreirin  (cytosol)

179. rxn04866, EC 1.1.1.271
   NADPH + H+ + GDP-4-keto-6-L-deoxygalactose → NADP + GDP-L-fucose  (cytosol)

180. CoA:NADP+ oxidoreductase (rxn04960), EC 1.8.1.14
   NADPH + H+ + CoA-disulfide → NADP + 2 CoA  (cytosol)

181. di-trans,poly-cis-decaprenyl-diphosphate:isopentenyl-diphosphate (rxn05030), EC 2.5.1.31
   Isopentenyldiphosphate + all trans Decaprenyl diphosphate → PPi + Bactoprenyl diphosphate  (cytosol)

182. murein polymerizing transglycosylase 2 (three linked units) (rxn08958)
   Undecaprenyl-diphospho-N-acetylmuramoyl--N-acetylglucosamine-L-ala-D-glu-meso-2-6-diaminopimeloyl-D-ala-D-ala + two linked disacharide pentapeptide murein units (uncrosslinked, middle of chain) ⇌ Bactoprenyl diphosphate + three linked disacharide pentapeptide murein units (uncrosslinked, middle of chain)  (cytosol)

183. murein crosslinking transpeptidase 1A:(A2pm->D-ala) (periplasm) (rxn08889)
   three linked disacharide pentapeptide murein units (uncrosslinked, middle of chain) ⇌ 2 D-Alanine + three disacharide linked murein units (pentapeptide crosslinked tetrapeptide (A2pm->D-ala) tetrapeptide corsslinked tetrapeptide (A2pm->D-ala)) (middle of chain)  (cytosol)

184. murein D,D-carboxypeptidase (murein5px4p) (periplasm) (rxn08890), EC 3.4.16.4
   H2O + two disacharide linked murein units, pentapeptide crosslinked tetrapeptide (A2pm->D-ala) (middle of chain) ⇌ D-Alanine + two disacharide linked murein units, tetrapeptide corsslinked tetrapeptide (A2pm->D-ala) (middle of chain)  (cytosol)

185. murein D,D-carboxypeptidase (murein5px4px4p) (periplasm) (rxn08891), EC 3.4.16.4
   H2O + three disacharide linked murein units (pentapeptide crosslinked tetrapeptide (A2pm->D-ala) tetrapeptide corsslinked tetrapeptide (A2pm->D-ala)) (middle of chain) ⇌ D-Alanine + three disacharide linked murein units (tetrapeptide crosslinked tetrapeptide (A2pm->D-ala) & tetrapeptide corsslinked tetrapeptide (A2pm->D-ala)) (middle of chain)  (cytosol)

186. murein D,D-carboxypeptidase (murein5p5p) (periplasm) (rxn08892), EC 3.4.16.4
   H2O + two linked disacharide pentapeptide murein units (uncrosslinked, middle of chain) ⇌ D-Alanine + two linked disacharide pentapeptide and tetrapeptide murein units (uncrosslinked, middle of chain)  (cytosol)

187. murein D,D-carboxypeptidase (murein5p4p) (periplasm) (rxn08893), EC 3.4.16.4
   H2O + two linked disacharide pentapeptide and tetrapeptide murein units (uncrosslinked, middle of chain) ⇌ D-Alanine + two linked disacharide tetrapeptide murein units (uncrosslinked, middle of chain)  (cytosol)

188. murein D,D-carboxypeptidase (murein5p3p) (periplasm) (rxn08894), EC 3.4.16.4
   H2O + two linked disacharide pentapeptide and tripeptide murein units (uncrosslinked, middle of chain) ⇌ D-Alanine + two linked disacharide tetrapeptide and tripeptide murein units (uncrosslinked, middle of chain)  (cytosol)

189. murein L,D-carboxypeptidase (murein4p3p) (periplasm) (rxn08929), EC 3.4.17.13
   H2O + two linked disacharide tetrapeptide and tripeptide murein units (uncrosslinked, middle of chain) ⇌ D-Alanine + two linked disacharide tripeptide murein units (uncrosslinked, middle of chain)  (cytosol)

190. murein D,D-endopeptidase (murein5px4p) (periplasm) (rxn08897)
   H2O + two disacharide linked murein units, pentapeptide crosslinked tetrapeptide (A2pm->D-ala) (middle of chain) ⇌ two linked disacharide pentapeptide and tetrapeptide murein units (uncrosslinked, middle of chain)  (cytosol)

191. 5'-ribonucleotide phosphohydrolase (rxn05050), EC 3.1.3.5
   H2O + 5'-Ribonucleotide → Phosphate + H+ + Ribonucleoside  (cytosol)

192. S-prenyl-L-cysteine:oxygen oxidoreductase (rxn05089), EC 1.8.3.5
   H2O + O2 + Prenyl-L-cysteine → H2O2 + L-Cysteine + Prenal  (cytosol)

193. FACOAL140(ISO) (rxn05247), EC 6.2.1.3
   ATP + CoA + H+ + fa1 → PPi + AMP + fa1coa  (cytosol)

194. G3POA_BS (rxn05269), EC 2.3.1.15
   Glycerol-3-phosphate + 0.1 Palmitoyl-CoA + 0.03 strcoa + 0.03 Myristoyl-CoA + 0.07 fa11coa + 0.17 fa12coa + 0.01 fa1coa + 0.2 fa3coa + 0.34 fa4coa + 0.05 fa6coa ⇌ CoA + 0.01 1ag3p_BS  (cytosol)

195. glycerol-3-phosphate O-acyltransferase (rxn10410), EC 2.3.1.15
   Glycerol-3-phosphate + 0.1 Palmitoyl-CoA + 0.03 strcoa + 0.03 Myristoyl-CoA + 0.07 Iso-C17:0 CoA + 0.17 Anteiso-C17:0 CoA + 0.01 Iso-C14:0 CoA + 0.2 Iso-C15:0 CoA + 0.34 Anteiso-C15:0 CoA + 0.05 Iso-C16:0 CoA ⇌ CoA + 0.01 1ag3p_BS  (cytosol)

196. isotetradecanoyl-glycerol-3-phosphate O-acyltransferase (rxn10207), EC 2.3.1.15
   Glycerol-3-phosphate + fa1coa → CoA + 1-isotetradecanoyl-sn-glycerol 3-phosphate  (cytosol)

197. FACOAL150(anteiso) (rxn05248), EC 6.2.1.3
   ATP + CoA + H+ + fa4 → PPi + AMP + fa4coa  (cytosol)

198. anteisopentadecanoyl-glycerol-3-phosphate O-acyltransferase (rxn10209), EC 2.3.1.15
   Glycerol-3-phosphate + fa4coa → CoA + 1-anteisopentadecanoyl-sn-glycerol 3-phosphate  (cytosol)

199. FACOAL150(ISO) (rxn05249), EC 6.2.1.3
   ATP + CoA + H+ + fa3 → PPi + AMP + fa3coa  (cytosol)

200. isopentadecanoyl-glycerol-3-phosphate O-acyltransferase (rxn10208), EC 2.3.1.15
   Glycerol-3-phosphate + fa3coa → CoA + 1-isopentadecanoyl-sn-glycerol 3-phosphate  (cytosol)